# De Novo Triacylglycerol Biosynthesis TG(15:0/15:0/18:3(9Z,12Z,15Z)) (SMP0016969, PW017844)

Organism: Homo sapiens
Category: Metabolic

## Summary
A triglyceride (TG, triacylglycerol, TAG, or triacylglyceride) is an ester derived from glycerol and three fatty acids. Triglycerides are the main constituents of body fat in humans and other animals, as well as vegetable fat. They are also present in the blood to enable the bidirectional transference of adipose fat and blood glucose from the liver, and are a major component of human skin oils. (Wikipedia) De novo biosynthesis of triglycerides is also known as the phosphatidic acid pathway, and it is mainly associated with the liver and adipose tissue. All membrane-localized enzymes are coloured dark green in the image. First, dihydroxyacetone phosphate (or glycerone phosphate) from glycolysis is used by the cytosolic enzyme glycerol-3-phosphate dehydrogenase [NAD(+)] to synthesize sn-glycerol 3-phosphate. Second, the mitochondrial outer membrane enzyme glycerol-3-phosphate acyltransferase esterifies an acyl-group to the sn-1 position of sn-glycerol 3-phosphate to form 1-acyl-sn-glycerol 3-phosphate (lysophosphatidic acid or LPA). The next three steps are localized to the endoplasmic reticulum membrane. The enzyme 1-acyl-sn-glycerol-3-phosphate acyltransferase converts LPA into phosphatidic acid (1,2-diacyl-sn-glycerol 3-phosphate) by esterifying an acyl-group to the sn-2 position of the glycerol backbone. Next, magnesium-dependent phosphatidate phosphatase catalyzes the conversion of phosphatidic acid into diacylglycerol. Last, the enzyme diacylglycerol O-acyltransferase synthesizes triacylglycerol from diacylglycerol and a fatty acyl-CoA.

## Reactions
1. NADH + Dihydroxyacetone phosphate + Hydrogen Ion => NAD + Glycerol 3-phosphate; catalyst: Glycerol-3-phosphate dehydrogenase [NAD(+)], cytoplasmic (GPD1)
2. Pentadecanoyl-CoA + Glycerol 3-phosphate => Coenzyme A + LPA(15:0/0:0); catalyst: Glycerol-3-phosphate acyltransferase 1, mitochondrial (GPAM)
3. Pentadecanoyl-CoA + LPA(15:0/0:0) => Coenzyme A + PA(15:0/15:0); catalyst: 1-acyl-sn-glycerol-3-phosphate acyltransferase alpha (AGPAT1)
4. Water + PA(15:0/15:0) => Phosphate + DG(15:0/15:0/0:0); catalyst: Phosphatidate phosphatase LPIN1 (LPIN1)
5. alpha-Linolenoyl-CoA + DG(15:0/15:0/0:0) => Coenzyme A + TG(15:0/15:0/18:3(9Z,12Z,15Z)); catalyst: Diacylglycerol O-acyltransferase 1 (DGAT1)

## Linked pathways
Glycolysis via Dihydroxyacetone phosphate

## Proteins
Glycerol-3-phosphate acyltransferase 1, mitochondrial (GPAM, Q9HCL2); Glycerol-3-phosphate dehydrogenase [NAD(+)], cytoplasmic (GPD1, P21695); 1-acyl-sn-glycerol-3-phosphate acyltransferase alpha (AGPAT1, Q99943); Diacylglycerol O-acyltransferase 1 (DGAT1, O75907); Phosphatidate phosphatase LPIN1 (LPIN1, Q14693)

## Metabolites
Coenzyme A; DG(15:0/15:0/0:0); Dihydroxyacetone phosphate; Glycerol 3-phosphate; Hydrogen Ion; LPA(15:0/0:0); NAD; NADH; PA(15:0/15:0); Pentadecanoyl-CoA; Phosphate; TG(15:0/15:0/18:3(9Z,12Z,15Z)); Water; alpha-Linolenoyl-CoA

## References
PMID 18238778, PMID 21873652, PMID 16214399, PMID 8944226, PMID 24549054, PMID 7772607, PMID 14702039, PMID 17974005